One subsystem of Pelethosoma_sp944332155_corn_gapFilled_adapted (ParkinsonLab/Chicken_microbiome), a genome-scale metabolic model of an organism or community that the file does not name: 14 reactions and 5 genes.

- H+ + ADP + Phosphoenolpyruvate -> ATP + Pyruvate in the cytosol. ATP:pyruvate 2-O-phosphotransferase (EC 2.7.1.40), encoded by k141_135_3_1373 or k141_237_8609_7206.
- H+ + Phosphoenolpyruvate + GDP -> Pyruvate + GTP in the cytosol. GTP:pyruvate 2-O-phosphotransferase (EC 2.7.1.40), encoded by k141_135_3_1373 or k141_237_8609_7206.
- H+ + Phosphoenolpyruvate + CDP -> Pyruvate + CTP in the cytosol. CTP:pyruvate 2-O-phosphotransferase (EC 2.7.1.40), encoded by k141_135_3_1373 or k141_237_8609_7206.
- H+ + Phosphoenolpyruvate + UDP -> Pyruvate + UTP in the cytosol. UTP:pyruvate 2-O-phosphotransferase (EC 2.7.1.40), encoded by k141_135_3_1373 or k141_237_8609_7206.
- H+ + Phosphoenolpyruvate + IDP -> Pyruvate + ITP in the cytosol. ITP:pyruvate 2-O-phosphotransferase (EC 2.7.1.40), encoded by k141_135_3_1373 or k141_237_8609_7206.
- D-fructose-1,6-bisphosphate <-> Glyceraldehyde3-phosphate + Glycerone-phosphate in the cytosol. D-fructose-1,6-bisphosphate D-glyceraldehyde-3-phosphate-lyase (glycerone-phosphate-forming) (EC 4.1.2.13, 4.1.2.7), encoded by k141_248_25111_25962.
- Sedoheptulose 1,7-bisphosphate <-> D-Erythrose4-phosphate + Glycerone-phosphate in the cytosol. Sedoheptulose 1,7-bisphosphate D-glyceraldehyde-3-phosphate-lyase (EC 4.1.2.13, 4.1.2.7), encoded by k141_248_25111_25962.
- D-fructose-1-phosphate <-> D-Glyceraldehyde + Glycerone-phosphate in the cytosol. D-Fructose 1-phosphate D-glyceraldehyde-3-phosphate-lyase (EC 4.1.2.13, 4.1.2.7), encoded by k141_248_25111_25962.
- 1,6-di-O-phosphonato-beta-D-fructofuranose <-> Glyceraldehyde3-phosphate + Glycerone-phosphate in the cytosol. beta-D-fructose-1,6-bisphosphate D-glyceraldehyde-3-phosphate-lyase (glycerone-phosphate-forming) (EC 4.1.2.13, 4.1.2.7), encoded by k141_248_25111_25962.
- H+ + Phosphoenolpyruvate + dADP -> Pyruvate + dATP in the cytosol. dATP:pyruvate 2-O-phosphotransferase (EC 2.7.1.40), encoded by k141_135_3_1373 or k141_237_8609_7206.
- 2-Phospho-D-glycerate <-> 3-Phosphoglycerate in the cytosol. 2-Phospho-D-glycerate 2,3-phosphomutase (EC 5.4.2.12), encoded by k141_122_665_2158.
- ATP + 3-Phosphoglycerate <-> ADP + 1,3-Bisphospho-D-glycerate in the cytosol. ATP:3-phospho-D-glycerate 1-phosphotransferase (EC 2.7.2.3), encoded by k141_129_1892_3070.
- H+ + Phosphoenolpyruvate + dGDP -> Pyruvate + dGTP in the cytosol. dGTP:pyruvate 2-O-phosphotransferase (EC 2.7.1.40), encoded by k141_135_3_1373 or k141_237_8609_7206.
- H+ + Phosphoenolpyruvate + NDP -> Pyruvate + NTP in the cytosol. NTP:pyruvate O2-phosphotransferase (EC 2.7.1.40), encoded by k141_135_3_1373 or k141_237_8609_7206.

Genes: k141_135_3_1373, k141_237_8609_7206, k141_248_25111_25962, k141_129_1892_3070, k141_122_665_2158

Subsystem: glycolysis III (from glucose)